Carbon fixation pathways in prokaryotes - Arthrobacter sp. 24S4-2
KEGG pathway artz00720
Organism: Arthrobacter sp. 24S4-2 (Prokaryotes > Bacteria > Actinomycetota > Arthrobacter)
Projected from a reference pathway through KEGG orthologs, so not all of it need apply to this organism.
Only part of this genome's gene assignments is listed here.
Class: Metabolism > Energy metabolism

Carbon fixation is an important pathway for autotrophs living in various environments. Plants and cyanobacteria fix CO2 as organic compounds using solar energy mainly by the reductive pentose phosphate cycle (also called Calvin cycle, Calvin-Benson cycle, or Calvin-Benson-Bassham cycle). There are, at least, five additional carbon fixation pathways known to exist in autotrophic bacteria and archaea, which differ in reducing compounds, energy source, and oxygen sensitivity of enzymes. (i) The reductive citric acid cycle (Arnon-Buchanan cycle) is found in microaerophiles and anaerobes, such as green sulfur bacteria. In one complete turn of this cycle, four molecules of CO2 are fixed by the enzymes that are sensitive to oxygen, resulting in the production of one molecule of oxaloacetate, which is itself an intermediate of the cycle. (ii) The reductive acetyl-CoA pathway (Wood-Ljungdahl pathway) is found in strictly anaerobic bacteria and archaea (Proteobacteria, Planctomycetes, Spirochaetes, and Euryarchaeota), some of which are methane-forming. A bifunctional enzyme, carbon monoxide dehydrogenase/acetyl-CoA synthase, catalyzes the reactions from CO2 to CO and from CO2 to a methyl group, and then to generate acetyl-CoA. (iii) The 3-hydroxypropionate bicycle is found in some green non-sulphur bacteria of the family Chloroflexaceae. In one complete turn of this bicycle, three molecules of bicarbonate are converted into one molecule of pyruvate. In addition, this bicycle provides the secondary benefit of useful intermediates for biosynthesis: acetyl-CoA, glyoxylate, and succinyl-CoA. (iv) The hydroxypropionate-hydroxybutyrate cycle is found in aerobic Crenarchaeota, Acidianus, Metallosphaera, and Sulfolobales. Some of the intermediates and the carboxylation reactions are the same as in the 3-hydroxypropionate bicycle. One complete turn of this cycle generates two molecules of acetyl-CoA, one of which is reutilized in the the cycle and the other is removed for cell material biosynthesis. (v) The dicarboxylate-hydroxybutyrate cycle was named after its intermediates: succinate (a kind of dicarboxylate) and hydroxybutyrate. This cycle has been found only in Ignicoccus hospitals, a strictly anaerobic hyperthermophilic archaea. Recent genome study suggests that this cycle may exist in Desulfurococcales (to which Ignicoccus belongs) and Thermoproteales (a taxon close to the origin of archaea). The first half of the cycle, from acetyl-CoA to succinate-CoA, corresponds to the reductive citric acid cycle and the latter half of the cycle, from succinate-CoA to two molecules of acetyl-CoA, corresponds to the hydroxypropionate-hydroxybutyrate cycle.

Reactions
- Acetyl-CoA => Malonyl-CoA. ATP + Acetyl-CoA + HCO3- <=> ADP + Orthophosphate + Malonyl-CoA (R00742, EC 6.4.1.2). Catalysed by acetyl-CoA carboxylase biotin carboxyl carrier protein: FCN77_11330.
- Succinate <=> Fumarate. Quinone + Succinate <=> Hydroquinone + Fumarate (R02164, EC 1.3.5.1). Catalysed by succinate dehydrogenase cytochrome b subunit: sdhC (FCN77_06605), sdhC (FCN77_18200).
- Fumarate <=> (S)-Malate. (S)-Malate <=> Fumarate + H2O (R01082, EC 4.2.1.2). Catalysed by fumarate hydratase, class II: FCN77_06865.
- Pyruvate => Phosphoenolpyruvate. ATP + Pyruvate + H2O <=> AMP + Phosphoenolpyruvate + Orthophosphate (R00199, EC 2.7.9.2). Catalysed by pyruvate, water dikinase: ppsA (FCN77_01835), ppsA (FCN77_12335).
- Phosphoenolpyruvate => Oxaloacetate. Orthophosphate + Oxaloacetate <=> H2O + Phosphoenolpyruvate + CO2 (R00345, EC 4.1.1.31). Catalysed by phosphoenolpyruvate carboxylase: FCN77_03505.
- Succinate => Succinyl-CoA. ATP + Succinate + CoA <=> ADP + Orthophosphate + Succinyl-CoA (R00405, EC 6.2.1.5). Catalysed by succinyl-CoA synthetase alpha subunit: sucD (FCN77_04555); succinyl-CoA synthetase beta subunit: sucC (FCN77_04550).
- Acetyl phosphate <=> Acetate. ATP + Acetate <=> ADP + Acetyl phosphate (R00315, EC 2.7.2.1). Catalysed by acetate kinase: FCN77_20660.
- Acetate => Acetyl-CoA. ATP + Acetate + CoA <=> AMP + Diphosphate + Acetyl-CoA (R00235, EC 6.2.1.1). Catalysed by acetyl-CoA synthetase: acs (FCN77_21355).

Modules complete in this genome
- Phosphate acetyltransferase-acetate kinase pathway, acetyl-CoA => acetate (M00579)
